Organism: Rattus norvegicus
Category: Metabolic

## Description
A triglyceride (TG, triacylglycerol, TAG, or triacylglyceride) is an ester derived from glycerol and three fatty acids. Triglycerides are the main constituents of body fat in humans and other animals, as well as vegetable fat. They are also present in the blood to enable the bidirectional transference of adipose fat and blood glucose from the liver, and are a major component of human skin oils (Wikipedia). De novo biosynthesis of triglycerides is also known as the phosphatidic acid pathway, and it is mainly associated with the liver and adipose tissue. All membrane-localized enzymes are coloured dark green in the image. First, dihydroxyacetone phosphate (or glycerone phosphate) from glycolysis is used by the cytosolic enzyme glycerol-3-phosphate dehydrogenase [NAD(+)] to synthesize sn-glycerol 3-phosphate. Second, the mitochondrial outer membrane enzyme glycerol-3-phosphate acyltransferase esterifies an acyl-group to the sn-1 position of sn-glycerol 3-phosphate to form 1-acyl-sn-glycerol 3-phosphate (lysophosphatidic acid or LPA). The next three steps are localized to the endoplasmic reticulum membrane. The enzyme 1-acyl-sn-glycerol-3-phosphate acyltransferase converts LPA into phosphatidic acid (1,2-diacyl-sn-glycerol 3-phosphate) by esterifying an acyl-group to the sn-2 position of the glycerol backbone. Next, magnesium-dependent phosphatidate phosphatase catalyzes the conversion of phosphatidic acid into diacylglycerol. Last, the enzyme diacylglycerol O-acyltransferase synthesizes triacylglycerol from diacylglycerol and a fatty acyl-CoA.

## Reactions
1. NADH + Dihydroxyacetone phosphate + Hydrogen Ion => NAD + Glycerol 3-phosphate; enzyme: Glycerol-3-phosphate dehydrogenase [NAD(+)], cytoplasmic (Gpd1l)
2. Decanoyl-CoA + Glycerol 3-phosphate => Coenzyme A + LPA(10:0/0:0); enzyme: Glycerol-3-phosphate acyltransferase 2, mitochondrial (Gpat2)
3. Transport: LPA(10:0/0:0) [Mitochondrial Outer Membrane] => LPA(10:0/0:0) [Endoplasmic Reticulum Membrane]
4. Anteisopentacosanoyl-CoA + LPA(10:0/0:0) => Coenzyme A + PA(10:0/a-25:0); enzyme: 1-acylglycerol-3-phosphate O-acyltransferase 1
5. Water + PA(10:0/a-25:0) => DG(10:0/a-25:0/0:0) + Phosphate; enzyme: Lipin 2
6. Isoheptadecanoyl-CoA + DG(10:0/a-25:0/0:0) => Coenzyme A + TG(10:0/a-25:0/i-17:0); enzyme: Diacylglycerol O-acyltransferase (Dgat1)

## Linked pathways
Glycolysis via Dihydroxyacetone phosphate

## Proteins
Glycerol-3-phosphate dehydrogenase [NAD(+)] (Gpd1l, D3ZAP9); Glycerol-3-phosphate acyltransferase 2, mitochondrial (Gpat2, D3ZI76); 1-acylglycerol-3-phosphate O-acyltransferase 1; Lipin 2; Diacylglycerol O-acyltransferase 1 (Dgat1, Q9ERM3)

## Metabolites
Anteisopentacosanoyl-CoA; Coenzyme A; DG(10:0/a-25:0/0:0); Decanoyl-CoA; Dihydroxyacetone phosphate; Glycerol 3-phosphate; Hydrogen Ion; Isoheptadecanoyl-CoA; LPA(10:0/0:0); NAD; NADH; PA(10:0/a-25:0); Phosphate; TG(10:0/a-25:0/i-17:0); Water

Pathway: De Novo Triacylglycerol Biosynthesis TG(10:0/a-25:0/i-17:0) (SMP0105132, PW106173)